One subsystem of B_producta (DriesClose/Validation-PaRMMoSaHN), a genome-scale metabolic model of an organism or community that the file does not name: 26 reactions and 2 genes.

reaction | equation | compartment | EC | gene rule | PMID
2,5-dioxopentanoate:NADP+ 5-oxidoreductase | H2O + NADP + 2,5-Dioxopentanoate ⇌ 2 H+ + 2-Oxoglutarate + NADPH | cytosol | 1.2.1.3, 1.1.1.70 | OCPOBL_10960 or OCPOBL_13455 | -
Acetaldehyde:NAD+ oxidoreductase | H2O + NAD + Acetaldehyde → 2 H+ + NADH + Acetate | cytosol | 1.2.1.3, 1.1.1.70 | OCPOBL_10960 or OCPOBL_13455 | -
Acetate:CoA ligase (AMP-forming) | ATP + CoA + Acetate → PPi + H+ + AMP + Acetyl-CoA | cytosol | 6.2.1.1 | - | -
ATP:acetate adenylyltransferase | ATP + Acetate → PPi + Acetyl adenylate | cytosol | 6.2.1.1 | - | -
acetyl adenylate:CoA acetyltransferase | CoA + Acetyl adenylate → H+ + AMP + Acetyl-CoA | cytosol | 6.2.1.1 | - | -
3-aminopropanal:NAD+ oxidoreductase | 2 H+ + NADH + beta-Alanine ⇌ H2O + NAD + 3-Aminopropanal | cytosol | 1.2.1.3, 1.1.1.70 | OCPOBL_10960 or OCPOBL_13455 | -
D-Glyceraldehyde:NAD+ oxidoreductase | H2O + NAD + D-Glyceraldehyde → 2 H+ + NADH + Glycerate | cytosol | 1.2.1.3, 1.1.1.70 | OCPOBL_10960 or OCPOBL_13455 | -
4-Aminobutyraldehyde:NAD+ oxidoreductase | H2O + NADP + 4-Aminobutanal → 2 H+ + NADPH + GABA | cytosol | 1.2.1.3, 1.1.1.70 | OCPOBL_10960 or OCPOBL_13455 | -
4-aminobutanal:NAD+ 1-oxidoreductase | H2O + NAD + 4-Aminobutanal → 2 H+ + NADH + GABA | cytosol | 1.2.1.3, 1.1.1.70 | OCPOBL_10960 or OCPOBL_13455 | -
Indole-3-acetaldehyde:NAD+ oxidoreductase | H2O + NAD + Indoleacetaldehyde ⇌ 2 H+ + NADH + Indoleacetate | cytosol | 1.2.1.3, 1.1.1.70 | OCPOBL_10960 or OCPOBL_13455 | -
2-Propyn-1-al:NAD+ oxidoreductase | H2O + NAD + 2-Propyn-1-al ⇌ 2 H+ + NADH + Propynoate | cytosol | 1.2.1.3, 1.1.1.70 | OCPOBL_10960 or OCPOBL_13455 | -
D-Glucuronolactone:NAD+ oxidoreductase | 2 H2O + NAD + Glucurone → 3 H+ + NADH + D-Glucarate | cytosol | 1.2.1.3, 1.1.1.70 | OCPOBL_10960 or OCPOBL_13455 | -
4-Trimethylammoniobutanal:NAD+ 1-oxidoreductase | H2O + NAD + 4-Trimethylammoniobutanal ⇌ 2 H+ + NADH + gamma-butyrobetaine | cytosol | 1.2.1.3, 1.1.1.70 | OCPOBL_10960 or OCPOBL_13455 | -
3,4-Dihydroxyphenylacetaldehyde:NAD+ oxidoreductase | H2O + NAD + Protocatechuatealdehyde ⇌ 2 H+ + NADH + Homoprotocatechuate | cytosol | 1.2.1.3, 1.1.1.70 | OCPOBL_10960 or OCPOBL_13455 | -
(S)-Methylmalonate semialdehyde:NAD+ oxidoreductase | H2O + NAD + 3-Oxo-2-methylpropanoate ⇌ 2 H+ + NADH + Methylmalonate | cytosol | 1.2.1.3, 1.1.1.70 | OCPOBL_10960 or OCPOBL_13455 | -
Imidazole acetaldehyde:NAD+ oxidoreductase | H2O + NAD + Imidazole acetaldehyde ⇌ 2 H+ + NADH + 4-Imidazoleacetate | cytosol | 1.2.1.3, 1.1.1.70 | OCPOBL_10960 or OCPOBL_13455 | -
3alpha,7alpha-Dihydroxy-5beta-cholestan-26-al:NAD+ oxidoreductase | H2O + NAD + 3alpha,7alpha-Dihydroxy-5beta-cholestan-26-al ⇌ 2 H+ + NADH + 3alpha,7alpha-Dihydroxy-5beta-cholestanate | cytosol | 1.2.1.3, 1.1.1.70 | OCPOBL_10960 or OCPOBL_13455 | -
3,4-Dihydroxymandelaldehyde:NAD+ oxidoreductase | H2O + NAD + 3,4-Dihydroxymandelaldehyde ⇌ 2 H+ + NADH + Dihydroxymandelic acid | cytosol | 1.2.1.3, 1.1.1.70 | OCPOBL_10960 or OCPOBL_13455 | -
3-Methoxy-4-hydroxyphenylglycolaldehyde:NAD+ oxidoreductase | H2O + NAD + 3-Methoxy-4-hydroxyphenylglycolaldehyde ⇌ 2 H+ + NADH + Vanillylmandelic acid | cytosol | 1.2.1.3, 1.1.1.70 | OCPOBL_10960 or OCPOBL_13455 | -
5-Hydroxyindoleacetaldehyde:NAD+ oxidoreductase | H2O + NAD + 5-Hydroxyindoleacetaldehyde ⇌ 2 H+ + NADH + 5-Hydroxyindoleacetate | cytosol | 1.2.1.3, 1.1.1.70 | OCPOBL_10960 or OCPOBL_13455 | -
N4-Acetylaminobutanal:NAD+ oxidoreductase | H2O + NAD + N4-Acetylaminobutanal ⇌ 2 H+ + NADH + 4-Acetamidobutanoate | cytosol | 1.2.1.3, 1.1.1.70 | OCPOBL_10960 or OCPOBL_13455 | -
Chloroacetaldehyde:NAD+ oxidoreductase | H2O + NAD + 2-Chloroethanal ⇌ 2 H+ + NADH + Chloroacetic acid | cytosol | 1.2.1.3, 1.1.1.70 | OCPOBL_10960 or OCPOBL_13455 | -
Aldehyde:NAD+ oxidoreductase | H2O + NAD + Perillaldehyde ⇌ 2 H+ + NADH + Perillic acid | cytosol | 1.2.1.3, 1.1.1.70 | OCPOBL_10960 or OCPOBL_13455 | -
1-octanal dehydrogenase (NAD+) | H2O + NAD + octanal ⇌ 2 H+ + NADH + octanoate | cytosol | 1.2.1.3, 1.1.1.70 | OCPOBL_10960 or OCPOBL_13455 | -
fatty aldehyde dehydrogenase | H2O + NAD + 1-Octanal ⇌ 2 H+ + NADH + octanoate | cytosol | 1.2.1.3, 1.1.1.70 | OCPOBL_10960 or OCPOBL_13455 | -
3-Butyn-1-al:NAD+ oxidoreductase | H2O + NAD + 3-Butyn-1-al ⇌ 2 H+ + NADH + 3-Butynoate | cytosol | 1.2.1.3, 1.1.1.70 | OCPOBL_10960 or OCPOBL_13455 | -

Genes: OCPOBL_10960, OCPOBL_13455

Subsystem: ethanol degradation III